Aminobenzoate degradation in Dethiosulfovibrio peptidovorans DSM 11002
Subsystem of Dethiosulfovibrio_0 (cgj-tang/MAMBO_MCMC_run), a genome-scale metabolic model of Dethiosulfovibrio peptidovorans DSM 11002. It holds 4 reactions and 4 genes.
The model file names no subsystems; reactions are grouped by the subsystem or pathway that their identifiers have in BiGG, VMH, KEGG or MetaCyc, so a group may be only a fragment of its pathway.

1. Acylamide aminohydrolase (rxn03869_c0), EC 3.5.1.4
   H2O + Benzamide → NH3 + Benzoate  (cytosol_0)
   Genes: fig|469381.5.peg.2266

2. rxn07622 (rxn07622_c0), EC 3.7.1.-
   H2O + Dihydrophloroglucinol ⇌ H+ + 3-Hydroxy-5-oxohexanoate  (cytosol_0)
   Genes: fig|469381.5.peg.741

3. 4-Nitrophenyl phosphate phosphohydrolase (rxn02166_c0), EC 3.1.3.1, 3.1.3.2, 3.1.3.41
   H2O + 4-Nitrophenyl phosphate → Phosphate + PNP  (cytosol_0)
   Genes: fig|469381.5.peg.1015

4. 4 hydroxybenzoate carboxy lyase phenol forming (rxn00921_c0), EC 4.1.1.61
   H+ + 4-Hydroxybenzoate ⇌ CO2 + Phenol  (cytosol_0)
   Genes: fig|469381.5.peg.1150